Path2Models BMID000000141396: Naphthalene degradation
Organism: Liberibacter asiaticus (strain psy62)
4 reactions and 1 gene.
The model assigns no subsystems; reactions are grouped by the KEGG pathway of their KEGG reaction, so a group may be only a fragment of its pathway. Arrows are two-way because the pipeline did not curate directions.

1. salicylate,NADH:oxygen oxidoreductase (1-hydroxylating, decarboxylating), EC 1.14.13.1
   2 H(+) + NADH(2-) + salicylate + dioxygen <-> CO(2) + catechol + H2O + NAD(+)  (intracellular)
   Genes: CLIBASIA_00255

2. salicylate,NADH:oxygen oxidoreductase (1-hydroxylating,decarboxylating), EC 1.14.13.1
   H(+) + H(+) + NADH(2-) + dioxygen + 3-methylsalicylate <-> 3-methylcatechol + CO(2) + H2O + NAD(+)  (intracellular)
   Genes: CLIBASIA_00255

3. salicylate,NADH:oxygen oxidoreductase (1-hydroxylating,decarboxylating), EC 1.14.13.1
   H(+) + H(+) + NADH(2-) + dioxygen + 4-Hydroxymethylsalicylate <-> 4-Hydroxymethylcatechol + CO(2) + H2O + NAD(+)  (intracellular)
   Genes: CLIBASIA_00255

4. salicylate,NADH:oxygen oxidoreductase (1-hydroxylating,decarboxylating), EC 1.14.13.1
   2 H(+) + NADH(2-) + dioxygen + 4-methylsalicylate <-> CO(2) + H2O + NAD(+) + 4-methylcatechol  (intracellular)
   Genes: CLIBASIA_00255